Pathway: Biosynthesis of secondary metabolites - Candidatus Tachikawaea gelatinosa (part 1 of 2)
KEGG pathway sbw01110
Organism: Candidatus Tachikawaea gelatinosa (Prokaryotes > Bacteria > Enterobacteria > Tachikawaea)
The steps and any description are KEGG's general ones. This genome's genes are matched to them by orthology.
Only part of this genome's gene assignments is listed here.
Class: Pathway map

## Histidine biosynthesis, PRPP => histidine (module M00026, complete in this genome)
1. 5-Phospho-alpha-D-ribose 1-diphosphate <=> 1-(5-Phospho-D-ribosyl)-ATP. 1-(5-Phospho-D-ribosyl)-ATP + Diphosphate <=> ATP + 5-Phospho-alpha-D-ribose 1-diphosphate (R01071, EC 2.4.2.17). Catalysed by ATP phosphoribosyltransferase: hisG (TGUWTKB_4820).
2. 1-(5-Phospho-D-ribosyl)-ATP <=> Phosphoribosyl-AMP. 1-(5-Phospho-D-ribosyl)-ATP + H2O <=> Phosphoribosyl-AMP + Diphosphate (R04035, EC 3.6.1.31). Catalysed by phosphoribosyl-AMP cyclohydrolase / phosphoribosyl-ATP pyrophosphohydrolase: hisI (TGUWTKB_4750).
3. Phosphoribosyl-AMP <=> 5-(5-Phospho-D-ribosylaminoformimino)-1-(5-phosphoribosyl)-imidazole-4-carboxamide. Phosphoribosyl-AMP + H2O <=> 5-(5-Phospho-D-ribosylaminoformimino)-1-(5-phosphoribosyl)-imidazole-4-carboxamide (R04037, EC 3.5.4.19). Catalysed by phosphoribosyl-AMP cyclohydrolase / phosphoribosyl-ATP pyrophosphohydrolase: hisI.
4. 5-(5-Phospho-D-ribosylaminoformimino)-1-(5-phosphoribosyl)-imidazole-4-carboxamide <=> N-(5'-Phospho-D-1'-ribulosylformimino)-5-amino-1-(5''-phospho-D-ribosyl)-4-imidazolecarboxamide (R04640, EC 5.3.1.16). Catalysed by phosphoribosylformimino-5-aminoimidazole carboxamide ribotide isomerase: hisA (TGUWTKB_4770).
5. N-(5'-Phospho-D-1'-ribulosylformimino)-5-amino-1-(5''-phospho-D-ribosyl)-4-imidazolecarboxamide <=> D-erythro-1-(Imidazol-4-yl)glycerol 3-phosphate. N-(5'-Phospho-D-1'-ribulosylformimino)-5-amino-1-(5''-phospho-D-ribosyl)-4-imidazolecarboxamide + L-Glutamine <=> D-erythro-1-(Imidazol-4-yl)glycerol 3-phosphate + 1-(5'-Phosphoribosyl)-5-amino-4-imidazolecarboxamide + L-Glutamate (R04558, EC 4.3.2.10). Catalysed by imidazole glycerol-phosphate synthase subunit HisF: hisF (TGUWTKB_4760); imidazole glycerol-phosphate synthase subunit HisH: hisH (TGUWTKB_4780).
6. D-erythro-1-(Imidazol-4-yl)glycerol 3-phosphate <=> 3-(Imidazol-4-yl)-2-oxopropyl phosphate. D-erythro-1-(Imidazol-4-yl)glycerol 3-phosphate <=> 3-(Imidazol-4-yl)-2-oxopropyl phosphate + H2O (R03457, EC 4.2.1.19). Catalysed by imidazoleglycerol-phosphate dehydratase / histidinol-phosphatase: hisB (TGUWTKB_4790).
7. 3-(Imidazol-4-yl)-2-oxopropyl phosphate <=> L-Histidinol phosphate. L-Histidinol phosphate + 2-Oxoglutarate <=> 3-(Imidazol-4-yl)-2-oxopropyl phosphate + L-Glutamate (R03243, EC 2.6.1.9). Catalysed by histidinol-phosphate aminotransferase: hisC (TGUWTKB_4800).
8. L-Histidinol phosphate <=> L-Histidinol. L-Histidinol phosphate + H2O <=> L-Histidinol + Orthophosphate (R03013, EC 3.1.3.15). Catalysed by imidazoleglycerol-phosphate dehydratase / histidinol-phosphatase: hisB.
9. L-Histidinol <=> L-Histidinal. L-Histidinol + NAD+ <=> L-Histidinal + NADH + H+ (R03012, EC 1.1.1.23). Catalysed by histidinol dehydrogenase: hisD (TGUWTKB_4810).
10. L-Histidinal <=> L-Histidine. L-Histidinal + H2O + NAD+ <=> L-Histidine + NADH + H+ (R01163, EC 1.1.1.23). Catalysed by histidinol dehydrogenase: hisD.

## Riboflavin biosynthesis, plants and bacteria, GTP => riboflavin/FMN/FAD (module M00125, complete in this genome)
1. GTP <=> 2,5-Diamino-6-(5-phospho-D-ribosylamino)pyrimidin-4(3H)-one. GTP + 4 H2O <=> Formate + 2,5-Diamino-6-(5-phospho-D-ribosylamino)pyrimidin-4(3H)-one + 2 Orthophosphate (R00425, EC 3.5.4.25). Catalysed by GTP cyclohydrolase II: ribA (TGUWTKB_5370).
2. 2,5-Diamino-6-(5-phospho-D-ribosylamino)pyrimidin-4(3H)-one <=> 5-Amino-6-(5'-phosphoribosylamino)uracil. 2,5-Diamino-6-(5-phospho-D-ribosylamino)pyrimidin-4(3H)-one + H2O <=> 5-Amino-6-(5'-phosphoribosylamino)uracil + Ammonia (R03459, EC 3.5.4.26). Catalysed by diaminohydroxyphosphoribosylaminopyrimidine deaminase / 5-amino-6-(5-phosphoribosylamino)uracil reductase: ribD (TGUWTKB_5270).
3. 5-Amino-6-(5'-phosphoribosylamino)uracil <=> 5-Amino-6-(5'-phospho-D-ribitylamino)uracil. 5-Amino-6-(5'-phospho-D-ribitylamino)uracil + NADP+ <=> 5-Amino-6-(5'-phosphoribosylamino)uracil + NADPH + H+ (R03458, EC 1.1.1.193). Catalysed by diaminohydroxyphosphoribosylaminopyrimidine deaminase / 5-amino-6-(5-phosphoribosylamino)uracil reductase: ribD.
4. 5-Amino-6-(5'-phospho-D-ribitylamino)uracil <=> 5-Amino-6-(1-D-ribitylamino)uracil. 5-Amino-6-(5'-phospho-D-ribitylamino)uracil + H2O <=> 5-Amino-6-(1-D-ribitylamino)uracil + Orthophosphate (R07280, EC 3.1.3.104). Catalysed by FMN hydrolase / 5-amino-6-(5-phospho-D-ribitylamino)uracil phosphatase: yigB (TGUWTKB_1240).
5. New starting compound: D-Ribulose 5-phosphate <=> L-3,4-Dihydroxybutan-2-one 4-phosphate. D-Ribulose 5-phosphate <=> L-3,4-Dihydroxybutan-2-one 4-phosphate + Formate (R07281, EC 4.1.99.12). Catalysed by 3,4-dihydroxy 2-butanone 4-phosphate synthase: ribB (TGUWTKB_3180).
6. 5-Amino-6-(1-D-ribitylamino)uracil + L-3,4-Dihydroxybutan-2-one 4-phosphate <=> 6,7-Dimethyl-8-(D-ribityl)lumazine. 5-Amino-6-(1-D-ribitylamino)uracil + L-3,4-Dihydroxybutan-2-one 4-phosphate <=> 6,7-Dimethyl-8-(D-ribityl)lumazine + 2 H2O + Orthophosphate (R04457, EC 2.5.1.78). Catalysed by 6,7-dimethyl-8-ribityllumazine synthase: ribE (TGUWTKB_5280).
7. 6,7-Dimethyl-8-(D-ribityl)lumazine <=> Riboflavin. 2 6,7-Dimethyl-8-(D-ribityl)lumazine <=> Riboflavin + 5-Amino-6-(1-D-ribitylamino)uracil (R00066, EC 2.5.1.9). Catalysed by riboflavin synthase: ribC (TGUWTKB_4470).
8. Riboflavin <=> FMN. ATP + Riboflavin <=> ADP + FMN (R00549, EC 2.7.1.26). Catalysed by riboflavin kinase / FMN adenylyltransferase: ribF (TGUWTKB_5700).
9. FMN <=> FAD. ATP + FMN <=> Diphosphate + FAD (R00161, EC 2.7.7.2). Catalysed by riboflavin kinase / FMN adenylyltransferase: ribF.

## Shikimate pathway, phosphoenolpyruvate + erythrose-4P => chorismate (module M00022, complete in this genome)
1. Phosphoenolpyruvate + D-Erythrose 4-phosphate <=> 2-Dehydro-3-deoxy-D-arabino-heptonate 7-phosphate. Phosphoenolpyruvate + D-Erythrose 4-phosphate + H2O <=> 2-Dehydro-3-deoxy-D-arabino-heptonate 7-phosphate + Orthophosphate (R01826, EC 2.5.1.54). Catalysed by 3-deoxy-7-phosphoheptulonate synthase: aroF (TGUWTKB_4260).
2. 2-Dehydro-3-deoxy-D-arabino-heptonate 7-phosphate <=> 3-Dehydroquinate. 2-Dehydro-3-deoxy-D-arabino-heptonate 7-phosphate <=> 3-Dehydroquinate + Orthophosphate (R03083, EC 4.2.3.4). Catalysed by 3-dehydroquinate synthase: aroB (TGUWTKB_3310).
3. 3-Dehydroquinate <=> 3-Dehydroshikimate. 3-Dehydroquinate <=> 3-Dehydroshikimate + H2O (R03084, EC 4.2.1.10). Catalysed by 3-dehydroquinate dehydratase II: aroQ (TGUWTKB_4660).
4. 3-Dehydroshikimate <=> Shikimate. Shikimate + NADP+ <=> 3-Dehydroshikimate + NADPH + H+ (R02413, EC 1.1.1.25). Catalysed by shikimate dehydrogenase: aroE (TGUWTKB_2890).
5. Shikimate <=> Shikimate 3-phosphate. ATP + Shikimate <=> ADP + Shikimate 3-phosphate (R02412, EC 2.7.1.71). Catalysed by shikimate kinase: aroK (TGUWTKB_3300).
6. Shikimate 3-phosphate <=> 5-O-(1-Carboxyvinyl)-3-phosphoshikimate. Phosphoenolpyruvate + Shikimate 3-phosphate <=> Orthophosphate + 5-O-(1-Carboxyvinyl)-3-phosphoshikimate (R03460, EC 2.5.1.19). Catalysed by 3-phosphoshikimate 1-carboxyvinyltransferase: aroA (TGUWTKB_2620).
7. 5-O-(1-Carboxyvinyl)-3-phosphoshikimate <=> Chorismate. 5-O-(1-Carboxyvinyl)-3-phosphoshikimate <=> Chorismate + Orthophosphate (R01714, EC 4.2.3.5). Catalysed by chorismate synthase: aroC (TGUWTKB_0700).

## Tryptophan biosynthesis, chorismate => tryptophan (module M00023, complete in this genome)
1. Chorismate <=> Anthranilate. Chorismate + Ammonia <=> Anthranilate + Pyruvate + H2O (R00985, EC 4.1.3.27). Catalysed by anthranilate synthase component I: trpE (TGUWTKB_5400); anthranilate synthase component II: trpD (TGUWTKB_5410). Alternatively: Chorismate + L-Glutamine <=> Anthranilate + Pyruvate + L-Glutamate (R00986, EC 4.1.3.27). Catalysed by anthranilate synthase component I: trpE; anthranilate synthase component II: trpD.
2. Anthranilate <=> N-(5-Phospho-D-ribosyl)anthranilate. N-(5-Phospho-D-ribosyl)anthranilate + Diphosphate <=> Anthranilate + 5-Phospho-alpha-D-ribose 1-diphosphate (R01073, EC 2.4.2.18). Catalysed by anthranilate phosphoribosyltransferase: trpD (TGUWTKB_5420).
3. N-(5-Phospho-D-ribosyl)anthranilate <=> 1-(2-Carboxyphenylamino)-1-deoxy-D-ribulose 5-phosphate (R03509, EC 5.3.1.24). Catalysed by indole-3-glycerol phosphate synthase / phosphoribosylanthranilate isomerase: trpC (TGUWTKB_5430).
4. 1-(2-Carboxyphenylamino)-1-deoxy-D-ribulose 5-phosphate <=> Indoleglycerol phosphate. 1-(2-Carboxyphenylamino)-1-deoxy-D-ribulose 5-phosphate <=> Indoleglycerol phosphate + CO2 + H2O (R03508, EC 4.1.1.48). Catalysed by indole-3-glycerol phosphate synthase / phosphoribosylanthranilate isomerase: trpC.
5. Indoleglycerol phosphate <=> L-Tryptophan. L-Serine + Indoleglycerol phosphate <=> L-Tryptophan + D-Glyceraldehyde 3-phosphate + H2O (R02722, EC 4.2.1.20). Catalysed by tryptophan synthase alpha chain: trpA (TGUWTKB_5450); tryptophan synthase beta chain: trpB (TGUWTKB_5440).

## Threonine biosynthesis, aspartate => homoserine => threonine (module M00018, complete in this genome)
1. L-Aspartate <=> 4-Phospho-L-aspartate. ATP + L-Aspartate <=> ADP + 4-Phospho-L-aspartate (R00480, EC 2.7.2.4). Catalysed by aspartate kinase: lysC (TGUWTKB_6200); bifunctional aspartokinase / homoserine dehydrogenase 1: thrA (TGUWTKB_5640).
2. 4-Phospho-L-aspartate <=> L-Aspartate 4-semialdehyde. L-Aspartate 4-semialdehyde + Orthophosphate + NADP+ <=> 4-Phospho-L-aspartate + NADPH + H+ (R02291, EC 1.2.1.11). Catalysed by aspartate-semialdehyde dehydrogenase: asd (TGUWTKB_2380).
3. L-Aspartate 4-semialdehyde <=> L-Homoserine. L-Homoserine + NAD+ <=> L-Aspartate 4-semialdehyde + NADH + H+ (R01773, EC 1.1.1.3). Catalysed by bifunctional aspartokinase / homoserine dehydrogenase 1: thrA. Alternatively: L-Homoserine + NADP+ <=> L-Aspartate 4-semialdehyde + NADPH + H+ (R01775, EC 1.1.1.3). Catalysed by bifunctional aspartokinase / homoserine dehydrogenase 1: thrA.
4. L-Homoserine <=> O-Phospho-L-homoserine. ATP + L-Homoserine <=> ADP + O-Phospho-L-homoserine (R01771, EC 2.7.1.39). Catalysed by homoserine kinase: thrB (TGUWTKB_5650).
5. O-Phospho-L-homoserine <=> L-Threonine. O-Phospho-L-homoserine + H2O <=> L-Threonine + Orthophosphate (R01466, EC 4.2.3.1). Catalysed by threonine synthase: thrC (TGUWTKB_5660).

## Leucine biosynthesis, 2-oxoisovalerate => 2-oxoisocaproate (module M00432, complete in this genome)
1. 3-Methyl-2-oxobutanoic acid + Acetyl-CoA <=> alpha-Isopropylmalate. alpha-Isopropylmalate + CoA <=> Acetyl-CoA + 3-Methyl-2-oxobutanoic acid + H2O (R01213, EC 2.3.3.13). Catalysed by 2-isopropylmalate synthase: leuA (TGUWTKB_2260).
2. alpha-Isopropylmalate <=> (2R,3S)-3-Isopropylmalate. alpha-Isopropylmalate <=> 2-Isopropylmaleate + H2O (R03968, EC 4.2.1.33). Catalysed by 3-isopropylmalate/(R)-2-methylmalate dehydratase large subunit: leuC (TGUWTKB_2280); 3-isopropylmalate/(R)-2-methylmalate dehydratase small subunit: leuD (TGUWTKB_2290). Then: (2R,3S)-3-Isopropylmalate <=> 2-Isopropylmaleate + H2O (R04001, EC 4.2.1.33). Catalysed by 3-isopropylmalate/(R)-2-methylmalate dehydratase large subunit: leuC; 3-isopropylmalate/(R)-2-methylmalate dehydratase small subunit: leuD.
3. (2R,3S)-3-Isopropylmalate => 4-Methyl-2-oxopentanoate. (2R,3S)-3-Isopropylmalate + NAD+ <=> (2S)-2-Isopropyl-3-oxosuccinate + NADH + H+ (R04426, EC 1.1.1.85). Catalysed by 3-isopropylmalate dehydrogenase: leuB (TGUWTKB_2270). Then: 4-Methyl-2-oxopentanoate + CO2 <=> (2S)-2-Isopropyl-3-oxosuccinate (R01652). Non-enzymatic.

## Cysteine biosynthesis, serine => cysteine (module M00021, complete in this genome)
1. L-Serine <=> O-Acetyl-L-serine. L-Serine + Acetyl-CoA <=> O-Acetyl-L-serine + CoA (R00586, EC 2.3.1.30). Catalysed by serine O-acetyltransferase: cysE (TGUWTKB_5000).
2. O-Acetyl-L-serine + Hydrogen sulfide <=> L-Cysteine. O-Acetyl-L-serine + Hydrogen sulfide <=> L-Cysteine + Acetate (R00897, EC 2.5.1.47). Catalysed by cysteine synthase: cysK (TGUWTKB_1690).

## Valine/isoleucine biosynthesis, pyruvate => valine / 2-oxobutanoate => isoleucine (module M00019, partly present)
1. Pyruvate <=> (S)-2-Acetolactate. (S)-2-Acetolactate + CO2 <=> 2 Pyruvate (R00226, EC 2.2.1.6). Catalysed by acetolactate synthase I/II/III large subunit: ilvI (TGUWTKB_2250); acetolactate synthase I/III small subunit: ilvH (TGUWTKB_2240).
2. (S)-2-Acetolactate <=> 3-Hydroxy-3-methyl-2-oxobutanoic acid (R05071, EC 1.1.1.86). Catalysed by ketol-acid reductoisomerase: ilvC (TGUWTKB_1620).
3. 3-Hydroxy-3-methyl-2-oxobutanoic acid <=> (R)-2,3-Dihydroxy-3-methylbutanoate. (R)-2,3-Dihydroxy-3-methylbutanoate + NADP+ <=> 3-Hydroxy-3-methyl-2-oxobutanoic acid + NADPH + H+ (R04440, EC 1.1.1.86). Catalysed by ketol-acid reductoisomerase: ilvC.
Alternative to steps 2-3: (S)-2-Acetolactate => (R)-2,3-Dihydroxy-3-methylbutanoate. (R)-2,3-Dihydroxy-3-methylbutanoate + NADP+ <=> (S)-2-Acetolactate + NADPH + H+ (R04439, EC 1.1.1.86). Catalysed by ketol-acid reductoisomerase: ilvC.
4. (R)-2,3-Dihydroxy-3-methylbutanoate <=> 3-Methyl-2-oxobutanoic acid. (R)-2,3-Dihydroxy-3-methylbutanoate <=> 3-Methyl-2-oxobutanoic acid + H2O (R04441, EC 4.2.1.9). Catalysed by dihydroxy-acid dehydratase: ilvD (TGUWTKB_1600).
5. 3-Methyl-2-oxobutanoic acid <=> L-Valine. Reaction R01214.
6. New starting compound: 2-Oxobutanoate <=> (S)-2-Aceto-2-hydroxybutanoate. Pyruvate + 2-Oxobutanoate <=> (S)-2-Aceto-2-hydroxybutanoate + CO2 (R08648, EC 2.2.1.6). Catalysed by acetolactate synthase I/II/III large subunit: ilvI; acetolactate synthase I/III small subunit: ilvH.
7. (S)-2-Aceto-2-hydroxybutanoate <=> (R)-3-Hydroxy-3-methyl-2-oxopentanoate (R05069, EC 1.1.1.86). Catalysed by ketol-acid reductoisomerase: ilvC.
8. (R)-3-Hydroxy-3-methyl-2-oxopentanoate <=> (R)-2,3-Dihydroxy-3-methylpentanoate. (R)-2,3-Dihydroxy-3-methylpentanoate + NADP+ <=> (R)-3-Hydroxy-3-methyl-2-oxopentanoate + NADPH + H+ (R05068, EC 1.1.1.86). Catalysed by ketol-acid reductoisomerase: ilvC.
9. (R)-2,3-Dihydroxy-3-methylpentanoate <=> (S)-3-Methyl-2-oxopentanoic acid. (R)-2,3-Dihydroxy-3-methylpentanoate <=> (S)-3-Methyl-2-oxopentanoic acid + H2O (R05070, EC 4.2.1.9). Catalysed by dihydroxy-acid dehydratase: ilvD.
10. (S)-3-Methyl-2-oxopentanoic acid <=> L-Isoleucine. Reaction R02199.

## Lysine biosynthesis, DAP aminotransferase pathway, aspartate => lysine (module M00527, partly present)
1. L-Aspartate <=> 4-Phospho-L-aspartate. Reaction R00480 (lysC, thrA), as in step 1 of module M00018.
2. 4-Phospho-L-aspartate <=> L-Aspartate 4-semialdehyde. Reaction R02291 (asd), as in step 2 of module M00018.
3. L-Aspartate 4-semialdehyde <=> (2S,4S)-4-Hydroxy-2,3,4,5-tetrahydrodipicolinate. L-Aspartate 4-semialdehyde + Pyruvate <=> (2S,4S)-4-Hydroxy-2,3,4,5-tetrahydrodipicolinate + H2O (R10147, EC 4.3.3.7). Catalysed by 4-hydroxy-tetrahydrodipicolinate synthase: dapA (TGUWTKB_5960).
4. (2S,4S)-4-Hydroxy-2,3,4,5-tetrahydrodipicolinate <=> 2,3,4,5-Tetrahydrodipicolinate. 2,3,4,5-Tetrahydrodipicolinate + NAD+ + H2O <=> (2S,4S)-4-Hydroxy-2,3,4,5-tetrahydrodipicolinate + NADH + H+ (R04198, EC 1.17.1.8). Catalysed by 4-hydroxy-tetrahydrodipicolinate reductase: dapB (TGUWTKB_5730). Alternatively: 2,3,4,5-Tetrahydrodipicolinate + NADP+ + H2O <=> (2S,4S)-4-Hydroxy-2,3,4,5-tetrahydrodipicolinate + NADPH + H+ (R04199, EC 1.17.1.8). Catalysed by 4-hydroxy-tetrahydrodipicolinate reductase: dapB.
5. 2,3,4,5-Tetrahydrodipicolinate <=> LL-2,6-Diaminoheptanedioate. Reaction R07613.
6. LL-2,6-Diaminoheptanedioate <=> meso-2,6-Diaminoheptanedioate (R02735, EC 5.1.1.7). Catalysed by diaminopimelate epimerase: dapF (TGUWTKB_1250).
7. meso-2,6-Diaminoheptanedioate <=> L-Lysine. meso-2,6-Diaminoheptanedioate <=> L-Lysine + CO2 (R00451, EC 4.1.1.20). Catalysed by diaminopimelate decarboxylase: lysA (TGUWTKB_4960).

## C5 isoprenoid biosynthesis, non-mevalonate pathway (module M00096, partly present)
1. D-Glyceraldehyde 3-phosphate + Pyruvate <=> 1-Deoxy-D-xylulose 5-phosphate. Pyruvate + D-Glyceraldehyde 3-phosphate <=> 1-Deoxy-D-xylulose 5-phosphate + CO2 (R05636, EC 2.2.1.7). Catalysed by 1-deoxy-D-xylulose-5-phosphate synthase: dxs (TGUWTKB_5300).
2. 1-Deoxy-D-xylulose 5-phosphate <=> 2-C-Methyl-D-erythritol 4-phosphate. 2-C-Methyl-D-erythritol 4-phosphate + NADP+ <=> 1-Deoxy-D-xylulose 5-phosphate + NADPH + H+ (R05688, EC 1.1.1.267). Catalysed by 1-deoxy-D-xylulose-5-phosphate reductoisomerase: dxr (TGUWTKB_1430).
3. 2-C-Methyl-D-erythritol 4-phosphate <=> 4-(Cytidine 5'-diphospho)-2-C-methyl-D-erythritol. 2-C-Methyl-D-erythritol 4-phosphate + CTP <=> 4-(Cytidine 5'-diphospho)-2-C-methyl-D-erythritol + Diphosphate (R05633, EC 2.7.7.60). Catalysed by 2-C-methyl-D-erythritol 4-phosphate cytidylyltransferase: ispD (TGUWTKB_2950).
4. 4-(Cytidine 5'-diphospho)-2-C-methyl-D-erythritol <=> 2-Phospho-4-(cytidine 5'-diphospho)-2-C-methyl-D-erythritol. Reaction R05634.
5. 2-Phospho-4-(cytidine 5'-diphospho)-2-C-methyl-D-erythritol <=> 2-C-Methyl-D-erythritol 2,4-cyclodiphosphate. 2-Phospho-4-(cytidine 5'-diphospho)-2-C-methyl-D-erythritol <=> 2-C-Methyl-D-erythritol 2,4-cyclodiphosphate + CMP (R05637, EC 4.6.1.12). Catalysed by 2-C-methyl-D-erythritol 2,4-cyclodiphosphate synthase: ispF (TGUWTKB_2940).
6. 2-C-Methyl-D-erythritol 2,4-cyclodiphosphate <=> 1-Hydroxy-2-methyl-2-butenyl 4-diphosphate. 2-C-Methyl-D-erythritol 2,4-cyclodiphosphate + 2 Reduced ferredoxin <=> 1-Hydroxy-2-methyl-2-butenyl 4-diphosphate + H2O + 2 Oxidized ferredoxin (R08689, EC 1.17.7.1). Catalysed by (E)-4-hydroxy-3-methylbut-2-enyl-diphosphate synthase: ispG (TGUWTKB_2010). Alternatively: 1-Hydroxy-2-methyl-2-butenyl 4-diphosphate + H2O + Oxidized flavodoxin <=> 2-C-Methyl-D-erythritol 2,4-cyclodiphosphate + Reduced flavodoxin (R10859, EC 1.17.7.3). Catalysed by (E)-4-hydroxy-3-methylbut-2-enyl-diphosphate synthase: ispG.
7. 1-Hydroxy-2-methyl-2-butenyl 4-diphosphate <=> Isopentenyl diphosphate. 1-Hydroxy-2-methyl-2-butenyl 4-diphosphate + 2 Reduced ferredoxin + 2 H+ <=> Isopentenyl diphosphate + 2 Oxidized ferredoxin + H2O (R05884, EC 1.17.7.4). Catalysed by 4-hydroxy-3-methylbut-2-en-1-yl diphosphate reductase: ispH (TGUWTKB_5720).
8. Isopentenyl diphosphate <=> Dimethylallyl diphosphate. Reaction R01123.

## Siroheme biosynthesis, glutamyl-tRNA => siroheme (module M00846, partly present)
1. L-Glutamyl-tRNA(Glu) <=> (S)-4-Amino-5-oxopentanoate. Reaction R04109.
2. (S)-4-Amino-5-oxopentanoate <=> 5-Aminolevulinate. Reaction R02272.
3. 5-Aminolevulinate <=> Porphobilinogen. Reaction R00036.
4. Porphobilinogen <=> Hydroxymethylbilane. 4 Porphobilinogen + H2O <=> Hydroxymethylbilane + 4 Ammonia (R00084, EC 2.5.1.61). Catalysed by hydroxymethylbilane synthase: hemC (TGUWTKB_1260).
5. Hydroxymethylbilane <=> Uroporphyrinogen III. Hydroxymethylbilane <=> Uroporphyrinogen III + H2O (R03165, EC 4.2.1.75). Catalysed by uroporphyrinogen-III synthase: hemD (TGUWTKB_1270).
6. Uroporphyrinogen III <=> Precorrin 2. 2 S-Adenosyl-L-methionine + Uroporphyrinogen III <=> 2 S-Adenosyl-L-homocysteine + Precorrin 2 (R03194, EC 2.1.1.107). Catalysed by uroporphyrin-III C-methyltransferase / precorrin-2 dehydrogenase / sirohydrochlorin ferrochelatase: cysG (TGUWTKB_3000); uroporphyrin-III C-methyltransferase: cysG (TGUWTKB_3850).
7. Precorrin 2 <=> Sirohydrochlorin. Precorrin 2 + NAD+ <=> Sirohydrochlorin + NADH + H+ (R03947, EC 1.3.1.76). Catalysed by uroporphyrin-III C-methyltransferase / precorrin-2 dehydrogenase / sirohydrochlorin ferrochelatase: cysG.
8. Sirohydrochlorin <=> Siroheme. Siroheme + 2 H+ <=> Fe2+ + Sirohydrochlorin (R02864, EC 4.99.1.4). Catalysed by uroporphyrin-III C-methyltransferase / precorrin-2 dehydrogenase / sirohydrochlorin ferrochelatase: cysG.

## Ornithine-ammonia cycle (module M00978, partly present)
1. Ammonia <=> L-Glutamine. Reaction R00253.
2. L-Glutamine <=> Carbamoyl phosphate. 2 ATP + L-Glutamine + HCO3- + H2O <=> 2 ADP + Orthophosphate + L-Glutamate + Carbamoyl phosphate (R00575, EC 6.3.5.5). Catalysed by carbamoyl-phosphate synthase large subunit: carB (TGUWTKB_5750); carbamoyl-phosphate synthase small subunit: carA (TGUWTKB_5740).
3. Carbamoyl phosphate <=> L-Citrulline. Carbamoyl phosphate + L-Ornithine <=> Orthophosphate + L-Citrulline (R01398, EC 2.1.3.3). Catalysed by ornithine carbamoyltransferase: argF (TGUWTKB_1840).
4. L-Citrulline <=> N-(L-Arginino)succinate. ATP + L-Citrulline + L-Aspartate <=> AMP + Diphosphate + N-(L-Arginino)succinate (R01954, EC 6.3.4.5). Catalysed by argininosuccinate synthase: argG (TGUWTKB_3240).
5. N-(L-Arginino)succinate <=> L-Arginine. N-(L-Arginino)succinate <=> Fumarate + L-Arginine (R01086, EC 4.3.2.1). Catalysed by argininosuccinate lyase: argH (TGUWTKB_3250).
6. L-Arginine <=> CO2 + Ammonia. Reaction R13308.

## Phenylalanine biosynthesis, chorismate => phenylpyruvate => phenylalanine (module M00024, partly present)
1. Chorismate <=> Prephenate (R01715, EC 5.4.99.5). Catalysed by chorismate mutase / prephenate dehydratase: pheA (TGUWTKB_4240); chorismate mutase / prephenate dehydrogenase: tyrA (TGUWTKB_4250).
2. Prephenate <=> Phenylpyruvate. Prephenate <=> Phenylpyruvate + H2O + CO2 (R01373, EC 4.2.1.51). Catalysed by chorismate mutase / prephenate dehydratase: pheA.
3. Phenylpyruvate <=> L-Phenylalanine. L-Phenylalanine + 2-Oxoglutarate <=> Phenylpyruvate + L-Glutamate (R00694, EC 2.6.1.9). Catalysed by histidinol-phosphate aminotransferase: hisC.

## C10-C20 isoprenoid biosynthesis, bacteria (module M00364, partly present)
1. Dimethylallyl diphosphate + Isopentenyl diphosphate <=> Geranyl diphosphate. Dimethylallyl diphosphate + Isopentenyl diphosphate <=> Diphosphate + Geranyl diphosphate (R01658, EC 2.5.1.1). Catalysed by farnesyl diphosphate synthase: ispA (TGUWTKB_5310).
